One subsystem of AGORA2 Escherichia coli PA5, a genome-scale metabolic model of Escherichia coli PA5, version 2.01: 126 reactions and 10 genes.

1. 2-methylpropionyl-ACPmalonyl-[acyl-carrier-protein] C-acyltransferase (decarboxylating), EC 2.3.1.41
   2-methylpropionyl-ACP,isobutyryl-ACP + H+ + Malonyl-[acyl-carrier protein] => 4-methyl-3-oxo-pentanoyl-ACP + acyl carrier protein + CO2  (cytosol)
   Genes: ECPA5_RS18300 and (ECPA5_RS18630 or ECPA5_RS18280)

2. 4-methyl-3-oxo-pentanoyl-ACPNADP+ oxidoreductase, EC 1.1.1.100
   4-methyl-3-oxo-pentanoyl-ACP + H+ + NADPH <=> 4-methyl-3-hydroxy-pentanoyl-ACP + NADP+  (cytosol)
   Genes: ECPA5_RS18290 or ECPA5_RS18650

3. 3-methylbutanoyl-ACPmalonyl-[acyl-carrier-protein] C-acyltransferase (decarboxylating), EC 2.3.1.41
   3-methylbutanoyl-ACP,isovaleryl-ACP + H+ + Malonyl-[acyl-carrier protein] => 5-methyl-3-oxo-hexanoyl-ACP + acyl carrier protein + CO2  (cytosol)
   Genes: (ECPA5_RS18630 or ECPA5_RS18280) and ECPA5_RS18300

4. 5-methyl-3-oxo-hexanoyl-ACPNADP+ oxidoreductase, EC 1.1.1.100
   5-methyl-3-oxo-hexanoyl-ACP + H+ + NADPH <=> 5-methyl-3-hydroxy-hexanoyl-ACP + NADP+  (cytosol)
   Genes: ECPA5_RS18290 or ECPA5_RS18650

5. 5-methyl-3-hydroxy-hexanoyl-ACP hydro-lyase, EC 4.2.1.59
   5-methyl-3-hydroxy-hexanoyl-ACP => 5-methyl-trans-hex-2-enoyl-ACP + H2O  (cytosol)

6. 5-methyl-trans-hex-2-enoyl-ACPNAD+ oxidoreductase (A-specific), EC 1.3.1.9
   5-methyl-trans-hex-2-enoyl-ACP + H+ + NADH => 5-methyl-hexanoyl-ACP + NAD+  (cytosol)
   Genes: ECPA5_RS16350

7. 5-methyl-hexanoyl-ACPmalonyl-[acyl-carrier-protein] C-acyltransferase (decarboxylating), EC 2.3.1.41
   5-methyl-hexanoyl-ACP + H+ + Malonyl-[acyl-carrier protein] => 7-methyl-3-oxo-octanoyl-ACP + acyl carrier protein + CO2  (cytosol)
   Genes: (ECPA5_RS18280 or ECPA5_RS18630) and ECPA5_RS18300

8. 7-methyl-3-oxo-octanoyl-ACPNADP+ oxidoreductase, EC 1.1.1.100
   7-methyl-3-oxo-octanoyl-ACP + H+ + NADPH <=> 7-methyl-3-hydroxy-octanoyl-ACP + NADP+  (cytosol)
   Genes: ECPA5_RS18290 or ECPA5_RS18650

9. 7-methyl-3-hydroxy-octanoyl-ACP hydro-lyase, EC 4.2.1.59
   7-methyl-3-hydroxy-octanoyl-ACP => 7-methyl-trans-oct-2-enoyl-ACP + H2O  (cytosol)

10. 7-methyl-trans-oct-2-enoyl-ACPNAD+ oxidoreductase (A-specific), EC 1.3.1.9
   7-methyl-trans-oct-2-enoyl-ACP + H+ + NADH => 7-methyl-octanoyl-ACP + NAD+  (cytosol)
   Genes: ECPA5_RS16350

11. 7-methyl-octanoyl-ACPmalonyl-[acyl-carrier-protein] C-acyltransferase (decarboxylating), EC 2.3.1.41
   7-methyl-octanoyl-ACP + H+ + Malonyl-[acyl-carrier protein] => 9-methyl-3-oxo-decanoyl-ACP + acyl carrier protein + CO2  (cytosol)
   Genes: (ECPA5_RS18630 or ECPA5_RS18280) and ECPA5_RS18300

12. 9-methyl-3-oxo-decanoyl-ACPNADP+ oxidoreductase, EC 1.1.1.100
   9-methyl-3-oxo-decanoyl-ACP + H+ + NADPH <=> 9-methyl-3-hydroxy-decanoyl-ACP + NADP+  (cytosol)
   Genes: ECPA5_RS18290 or ECPA5_RS18650

13. 9-methyl-3-hydroxy-decanoyl-ACP hydro-lyase, EC 4.2.1.59
   9-methyl-3-hydroxy-decanoyl-ACP => 9-methyl-trans-dec-2-enoyl-ACP + H2O  (cytosol)

14. 9-methyl-trans-dec-2-enoyl-ACPNAD+ oxidoreductase (A-specific), EC 1.3.1.9
   9-methyl-trans-dec-2-enoyl-ACP + H+ + NADH => 9-methyl-decanoyl-ACP + NAD+  (cytosol)
   Genes: ECPA5_RS16350

15. 9-methyl-decanoyl-ACPmalonyl-[acyl-carrier-protein] C-acyltransferase (decarboxylating), EC 2.3.1.41
   9-methyl-decanoyl-ACP + H+ + Malonyl-[acyl-carrier protein] => 11-methyl-3-oxo-dodecanoyl-ACP + acyl carrier protein + CO2  (cytosol)
   Genes: ECPA5_RS18300 and (ECPA5_RS18630 or ECPA5_RS18280)

16. 11-methyl-3-oxo-dodecanoyl-ACPNADP+ oxidoreductase, EC 1.1.1.100
   11-methyl-3-oxo-dodecanoyl-ACP + H+ + NADPH <=> 11-methyl-3-hydroxy-dodecanoyl-ACP + NADP+  (cytosol)
   Genes: ECPA5_RS18650 or ECPA5_RS18290

17. 11-methyl-3-hydroxy-dodecanoyl-ACP hydro-lyase, EC 4.2.1.59
   11-methyl-3-hydroxy-dodecanoyl-ACP => 11-methyl-trans-dodec-2-enoyl-ACP + H2O  (cytosol)

18. 11-methyl-trans-dodec-2-enoyl-ACPNAD+ oxidoreductase (A-specific), EC 1.3.1.9
   11-methyl-trans-dodec-2-enoyl-ACP + H+ + NADH => 11-methyl-dodecanoyl-ACP + NAD+  (cytosol)
   Genes: ECPA5_RS16350

19. 11-methyl-dodecanoyl-ACPmalonyl-[acyl-carrier-protein] C-acyltransferase (decarboxylating), EC 2.3.1.41
   11-methyl-dodecanoyl-ACP + H+ + Malonyl-[acyl-carrier protein] => 13-methyl-3-oxo-tetra-decanoyl-ACP + acyl carrier protein + CO2  (cytosol)
   Genes: (ECPA5_RS18630 or ECPA5_RS18280) and ECPA5_RS18300

20. 13-methyl-3-oxo-tetra-decanoyl-ACPNADP+ oxidoreductase, EC 1.1.1.100
   13-methyl-3-oxo-tetra-decanoyl-ACP + H+ + NADPH <=> 13-methyl-3-hydroxy-tetra-decanoyl-ACP + NADP+  (cytosol)
   Genes: ECPA5_RS18650 or ECPA5_RS18290

21. 13-methyl-3-hydroxy-tetra-decanoyl-ACP hydro-lyase, EC 4.2.1.59
   13-methyl-3-hydroxy-tetra-decanoyl-ACP => 13-methyl-trans-tetra-dec-2-enoyl-ACP + H2O  (cytosol)

22. 13-methyl-trans-tetra-dec-2-enoyl-ACPNAD+ oxidoreductase (A-specific), EC 1.3.1.9
   13-methyl-trans-tetra-dec-2-enoyl-ACP + H+ + NADH => 13-methyl-tetra-decanoyl-ACP + NAD+  (cytosol)
   Genes: ECPA5_RS16350

23. 13-methyl-tetra-decanoyl-ACPmalonyl-[acyl-carrier-protein] C-acyltransferase (decarboxylating), EC 2.3.1.41
   13-methyl-tetra-decanoyl-ACP + H+ + Malonyl-[acyl-carrier protein] => 15-methyl-3-oxo-hexa-decanoyl-ACP + acyl carrier protein + CO2  (cytosol)
   Genes: ECPA5_RS18300 and (ECPA5_RS18280 or ECPA5_RS18630)

24. 15-methyl-3-oxo-hexa-decanoyl-ACPNADP+ oxidoreductase, EC 1.1.1.100
   15-methyl-3-oxo-hexa-decanoyl-ACP + H+ + NADPH <=> 15-methyl-3-hydroxy-hexa-decanoyl-ACP + NADP+  (cytosol)
   Genes: ECPA5_RS18650 or ECPA5_RS18290

25. 15-methyl-3-hydroxy-hexa-decanoyl-ACP hydro-lyase, EC 4.2.1.59
   15-methyl-3-hydroxy-hexa-decanoyl-ACP => 15-methyl-trans-hexa-dec-2-enoyl-ACP + H2O  (cytosol)

26. 15-methyl-trans-hexa-dec-2-enoyl-ACPNAD+ oxidoreductase (A-specific), EC 1.3.1.9
   15-methyl-trans-hexa-dec-2-enoyl-ACP + H+ + NADH => 15-methyl-hexa-decanoyl-ACP + NAD+  (cytosol)
   Genes: ECPA5_RS16350

27. 4-methyl-3-oxo-hexanoyl-ACPmalonyl-[acyl-carrier-protein] C-acyltransferase (decarboxylating), EC 2.3.1.41
   2-methylbutanoyl-ACP,2-methylbutyryl-ACP + H+ + Malonyl-[acyl-carrier protein] => 4-methyl-3-oxo-hexanoyl-ACP + acyl carrier protein + CO2  (cytosol)
   Genes: (ECPA5_RS18630 or ECPA5_RS18280) and ECPA5_RS18300

28. 4-methyl-3-oxo-hexanoyl-ACPNADP+ oxidoreductase, EC 1.1.1.100
   4-methyl-3-oxo-hexanoyl-ACP + H+ + NADPH <=> 4-methyl-3-hydroxy-hexanoyl-ACP + NADP+  (cytosol)
   Genes: ECPA5_RS18650 or ECPA5_RS18290

29. 4-methyl-3-hydroxy-hexanoyl-ACP hydro-lyase, EC 4.2.1.59
   4-methyl-3-hydroxy-hexanoyl-ACP => 4-methyl-trans-hex-2-enoyl-ACP + H2O  (cytosol)

30. 4-methyl-trans-hex-2-enoyl-ACPNAD+ oxidoreductase (A-specific), EC 1.3.1.9
   4-methyl-trans-hex-2-enoyl-ACP + H+ + NADH => 4-methyl-hexanoyl-ACP + NAD+  (cytosol)
   Genes: ECPA5_RS16350

31. 4-methyl-hexanoyl-ACPmalonyl-[acyl-carrier-protein] C-acyltransferase (decarboxylating), EC 2.3.1.41
   4-methyl-hexanoyl-ACP + H+ + Malonyl-[acyl-carrier protein] => 6-methyl-3-oxo-octanoyl-ACP + acyl carrier protein + CO2  (cytosol)
   Genes: (ECPA5_RS18280 or ECPA5_RS18630) and ECPA5_RS18300

32. 6-methyl-3-oxo-octanoyl-ACPNADP+ oxidoreductase, EC 1.1.1.100
   6-methyl-3-oxo-octanoyl-ACP + H+ + NADPH <=> 6-methyl-3-hydroxy-octanoyl-ACP + NADP+  (cytosol)
   Genes: ECPA5_RS18290 or ECPA5_RS18650

33. 6-methyl-3-hydroxy-octanoyl-ACP hydro-lyase, EC 4.2.1.59
   6-methyl-3-hydroxy-octanoyl-ACP => 6-methyl-trans-oct-2-enoyl-ACP + H2O  (cytosol)

34. 6-methyl-trans-oct-2-enoyl-ACPNAD+ oxidoreductase (A-specific), EC 1.3.1.9
   6-methyl-trans-oct-2-enoyl-ACP + H+ + NADH => 6-methyl-octanoyl-ACP + NAD+  (cytosol)
   Genes: ECPA5_RS16350

35. 6-methyl-octanoyl-ACPmalonyl-[acyl-carrier-protein] C-acyltransferase (decarboxylating), EC 2.3.1.41
   6-methyl-octanoyl-ACP + H+ + Malonyl-[acyl-carrier protein] => 8-methyl-3-oxo-decanoyl-ACP + acyl carrier protein + CO2  (cytosol)
   Genes: (ECPA5_RS18280 or ECPA5_RS18630) and ECPA5_RS18300

36. 8-methyl-3-oxo-decanoyl-ACPNADP+ oxidoreductase, EC 1.1.1.100
   8-methyl-3-oxo-decanoyl-ACP + H+ + NADPH <=> 8-methyl-3-hydroxy-decanoyl-ACP + NADP+  (cytosol)
   Genes: ECPA5_RS18290 or ECPA5_RS18650

37. 8-methyl-3-hydroxy-decanoyl-ACP hydro-lyase, EC 4.2.1.59
   8-methyl-3-hydroxy-decanoyl-ACP => 8-methyl-trans-dec-2-enoyl-ACP + H2O  (cytosol)

38. 8-methyl-trans-dec-2-enoyl-ACPNAD+ oxidoreductase (A-specific), EC 1.3.1.9
   8-methyl-trans-dec-2-enoyl-ACP + H+ + NADH => 8-methyl-decanoyl-ACP + NAD+  (cytosol)
   Genes: ECPA5_RS16350

39. 8-methyl-decanoyl-ACPmalonyl-[acyl-carrier-protein] C-acyltransferase (decarboxylating), EC 2.3.1.41
   8-methyl-decanoyl-ACP + H+ + Malonyl-[acyl-carrier protein] => 10-methyl-3-oxo-dodecanoyl-ACP + acyl carrier protein + CO2  (cytosol)
   Genes: ECPA5_RS18300 and (ECPA5_RS18280 or ECPA5_RS18630)

40. 10-methyl-3-oxo-dodecanoyl-ACPNADP+ oxidoreductase, EC 1.1.1.100
   10-methyl-3-oxo-dodecanoyl-ACP + H+ + NADPH <=> 10-methyl-3-hydroxy-dodecanoyl-ACP + NADP+  (cytosol)
   Genes: ECPA5_RS18650 or ECPA5_RS18290

41. 10-methyl-3-hydroxy-dodecanoyl-ACP hydro-lyase, EC 4.2.1.59
   10-methyl-3-hydroxy-dodecanoyl-ACP => 10-methyl-trans-dodec-2-enoyl-ACP + H2O  (cytosol)

42. 10-methyl-trans-dodec-2-enoyl-ACPNAD+ oxidoreductase (A-specific), EC 1.3.1.9
   10-methyl-trans-dodec-2-enoyl-ACP + H+ + NADH => 10-methyl-dodecanoyl-ACP + NAD+  (cytosol)
   Genes: ECPA5_RS16350

43. 10-methyl-dodecanoyl-ACPmalonyl-[acyl-carrier-protein] C-acyltransferase (decarboxylating), EC 2.3.1.41
   10-methyl-dodecanoyl-ACP + H+ + Malonyl-[acyl-carrier protein] => 12-methyl-3-oxo-tetra-decanoyl-ACP + acyl carrier protein + CO2  (cytosol)
   Genes: ECPA5_RS18300 and (ECPA5_RS18630 or ECPA5_RS18280)

44. 12-methyl-3-oxo-tetra-decanoyl-ACPNADP+ oxidoreductase, EC 1.1.1.100
   12-methyl-3-oxo-tetra-decanoyl-ACP + H+ + NADPH <=> 12-methyl-3-hydroxy-tetra-decanoyl-ACP + NADP+  (cytosol)
   Genes: ECPA5_RS18650 or ECPA5_RS18290

45. 12-methyl-3-hydroxy-tetra-decanoyl-ACP hydro-lyase, EC 4.2.1.59
   12-methyl-3-hydroxy-tetra-decanoyl-ACP => 12-methyl-trans-tetra-dec-2-enoyl-ACP + H2O  (cytosol)

46. 12-methyl-trans-tetra-dec-2-enoyl-ACPNAD+ oxidoreductase (A-specific), EC 1.3.1.9
   12-methyl-trans-tetra-dec-2-enoyl-ACP + H+ + NADH => 12-methyl-tetra-decanoyl-ACP + NAD+  (cytosol)
   Genes: ECPA5_RS16350

47. 12-methyl-tetra-decanoyl-ACPmalonyl-[acyl-carrier-protein] C-acyltransferase (decarboxylating), EC 2.3.1.41
   12-methyl-tetra-decanoyl-ACP + H+ + Malonyl-[acyl-carrier protein] => 14-methyl-3-oxo-hexa-decanoyl-ACP + acyl carrier protein + CO2  (cytosol)
   Genes: ECPA5_RS18300 and (ECPA5_RS18630 or ECPA5_RS18280)

48. 14-methyl-3-oxo-hexa-decanoyl-ACPNADP+ oxidoreductase, EC 1.1.1.100
   14-methyl-3-oxo-hexa-decanoyl-ACP + H+ + NADPH <=> 14-methyl-3-hydroxy-hexa-decanoyl-ACP + NADP+  (cytosol)
   Genes: ECPA5_RS18650 or ECPA5_RS18290

49. 14-methyl-3-hydroxy-hexa-decanoyl-ACP hydro-lyase, EC 4.2.1.59
   14-methyl-3-hydroxy-hexa-decanoyl-ACP => 14-methyl-trans-hexa-dec-2-enoyl-ACP + H2O  (cytosol)

50. 14-methyl-trans-hexa-dec-2-enoyl-ACPNAD+ oxidoreductase (A-specific), EC 1.3.1.9
   14-methyl-trans-hexa-dec-2-enoyl-ACP + H+ + NADH => 14-methyl-hexa-decanoyl-ACP + NAD+  (cytosol)
   Genes: ECPA5_RS16350

51. 10-methyl-trans-undec-2-enoyl-ACPNAD+ oxidoreductase (A-specific), EC 1.3.1.9
   10-methyl-trans-undec-2-enoyl-ACP + H+ + NADH => 10-methyl-undecanoyl-ACP + NAD+  (cytosol)
   Genes: ECPA5_RS16350

52. 10-methyl-undecanoyl-ACPmalonyl-[acyl-carrier-protein] C-acyltransferase (decarboxylating), EC 2.3.1.41
   10-methyl-undecanoyl-ACP + H+ + Malonyl-[acyl-carrier protein] => 12-methyl-3-oxo-tridecanoyl-ACP + acyl carrier protein + CO2  (cytosol)
   Genes: (ECPA5_RS18280 or ECPA5_RS18630) and ECPA5_RS18300

53. 12-methyl-3-oxo-tridecanoyl-ACPNADP+ oxidoreductase, EC 1.1.1.100
   12-methyl-3-oxo-tridecanoyl-ACP + H+ + NADPH <=> 12-methyl-3-hydroxy-tridecanoyl-ACP + NADP+  (cytosol)
   Genes: ECPA5_RS18650 or ECPA5_RS18290

54. 12-methyl-trans-tridec-2-enoyl-ACPNAD+ oxidoreductase (A-specific), EC 1.3.1.9
   12-methyl-trans-tridec-2-enoyl-ACP + H+ + NADH => 12-methyl-tridecanoyl-ACP + NAD+  (cytosol)
   Genes: ECPA5_RS16350

55. 12-methyl-tridecanoyl-ACPmalonyl-[acyl-carrier-protein] C-acyltransferase (decarboxylating), EC 2.3.1.41
   12-methyl-tridecanoyl-ACP + H+ + Malonyl-[acyl-carrier protein] => 14-methyl-3-oxo-pentadecanoyl-ACP + acyl carrier protein + CO2  (cytosol)
   Genes: ECPA5_RS18300 and (ECPA5_RS18280 or ECPA5_RS18630)

56. 14-methyl-3-oxo-pentadecanoyl-ACPNADP+ oxidoreductase, EC 1.1.1.100
   14-methyl-3-oxo-pentadecanoyl-ACP + H+ + NADPH <=> 14-methyl-3-hydroxy-pentadecanoyl-ACP + NADP+  (cytosol)
   Genes: ECPA5_RS18290 or ECPA5_RS18650

57. 14-methyl-trans-pentadec-2-enoyl-ACPNAD+ oxidoreductase (A-specific), EC 1.3.1.9
   14-methyl-trans-pentadec-2-enoyl-ACP + H+ + NADH => 14-methyl-pentadecanoyl-ACP + NAD+  (cytosol)
   Genes: ECPA5_RS16350

58. 4-methyl-trans-pent-2-enoyl-ACPNAD+ oxidoreductase (A-specific), EC 1.3.1.9
   4-methyl-trans-pent-2-enoyl-ACP + H+ + NADH => 4-methyl-pentanoyl-ACP + NAD+  (cytosol)
   Genes: ECPA5_RS16350

59. 4-methyl-pentanoyl-ACPmalonyl-[acyl-carrier-protein] C-acyltransferase (decarboxylating), EC 2.3.1.41
   4-methyl-pentanoyl-ACP + H+ + Malonyl-[acyl-carrier protein] => 6-methyl-3-oxo-heptanoyl-ACP + acyl carrier protein + CO2  (cytosol)
   Genes: (ECPA5_RS18280 or ECPA5_RS18630) and ECPA5_RS18300

60. 6-methyl-3-oxo-heptanoyl-ACPNADP+ oxidoreductase, EC 1.1.1.100
   6-methyl-3-oxo-heptanoyl-ACP + H+ + NADPH <=> 6-methyl-3-hydroxy-heptanoyl-ACP + NADP+  (cytosol)
   Genes: ECPA5_RS18290 or ECPA5_RS18650

61. 6-methyl-trans-hept-2-enoyl-ACPNAD+ oxidoreductase (A-specific), EC 1.3.1.9
   6-methyl-trans-hept-2-enoyl-ACP + H+ + NADH => 6-methyl-heptanoyl-ACP + NAD+  (cytosol)
   Genes: ECPA5_RS16350

62. 6-methyl-heptanoyl-ACPmalonyl-[acyl-carrier-protein] C-acyltransferase (decarboxylating), EC 2.3.1.41
   6-methyl-heptanoyl-ACP + H+ + Malonyl-[acyl-carrier protein] => 8-methyl-3-oxo-nonanoyl-ACP + acyl carrier protein + CO2  (cytosol)
   Genes: ECPA5_RS18300 and (ECPA5_RS18280 or ECPA5_RS18630)

63. 8-methyl-3-oxo-nonanoyl-ACPNADP+ oxidoreductase, EC 1.1.1.100
   8-methyl-3-oxo-nonanoyl-ACP + H+ + NADPH <=> 8-methyl-3-hydroxy-nonanoyl-ACP + NADP+  (cytosol)
   Genes: ECPA5_RS18290 or ECPA5_RS18650

64. 8-methyl-trans-non-2-enoyl-ACPNAD+ oxidoreductase (A-specific), EC 1.3.1.9
   8-methyl-trans-non-2-enoyl-ACP + H+ + NADH => 8-methyl-nonanoyl-ACP + NAD+  (cytosol)
   Genes: ECPA5_RS16350

65. 8-methyl-nonanoyl-ACPmalonyl-[acyl-carrier-protein] C-acyltransferase (decarboxylating), EC 2.3.1.41
   8-methyl-nonanoyl-ACP + H+ + Malonyl-[acyl-carrier protein] => 10-methyl-3-oxo-undecanoyl-ACP + acyl carrier protein + CO2  (cytosol)
   Genes: (ECPA5_RS18630 or ECPA5_RS18280) and ECPA5_RS18300

66. 10-methyl-3-oxo-undecanoyl-ACPNADP+ oxidoreductase, EC 1.1.1.100
   10-methyl-3-oxo-undecanoyl-ACP + H+ + NADPH <=> 10-methyl-3-hydroxy-undecanoyl-ACP + NADP+  (cytosol)
   Genes: ECPA5_RS18650 or ECPA5_RS18290

67. 3-hydroxyacyl-CoA dehydratase (3-hydroxyisobutyryl-CoA), EC 4.2.1.17
   2-Methylprop-2-enoyl-CoA + H2O => (S)-3-Hydroxyisobutyryl-CoA  (cytosol)
   Genes: ECPA5_RS10405 or ECPA5_RS02825

68. 2-Methylprop-2-enoyl-CoA (2-Methylbut-2-enoyl-CoA), EC 4.2.1.17
   2-methylcrotonoyl-CoA(4-) + H2O <=> (2S,3S)-3-hydroxy-2-methylbutanoyl-CoA(4-)  (cytosol)
   Genes: ECPA5_RS02825 or ECPA5_RS10405

69. 3-hydroxyacyl-CoA dehydrogenase (2-Methylacetoacetyl-CoA), EC 1.1.1.35
   (2S,3S)-3-hydroxy-2-methylbutanoyl-CoA(4-) + NAD+ <=> 2-methylacetoacetyl-CoA(4-) + H+ + NADH  (cytosol)
   Genes: (ECPA5_RS10405 or ECPA5_RS02825) and unknown gene

70. Fatty-Acid- Coenzyme A Ligase (Tetradecanoate), EC 6.2.1.3
   ATP + CoA + tetradecanoate (n-C14:0) => AMP + Diphosphate + Tetradecanoyl-CoA (n-C14:0CoA)  (cytosol)
   Genes: ECPA5_RS13640

71. C160 Fatty Acid Activation, EC 6.2.1.3
   ATP + CoA + Hexadecanoate (n-C16:0) => AMP + Palmitoyl-CoA (n-C16:0CoA) + Diphosphate  (cytosol)
   Genes: ECPA5_RS13640

72. Fatty-Acid- Coenzyme A Ligase (Hexadecenoate)
   ATP + CoA + Hexadecenoate (n-C16:1) <=> AMP + Hexadecenoyl-CoA (n-C16:1CoA) + Diphosphate  (cytosol)
   Genes: ECPA5_RS13640

73. C180 Fatty Acid Activation, EC 6.2.1.3
   ATP + CoA + octadecanoate (n-C18:0) => AMP + Diphosphate + Stearoyl-CoA (n-C18:0CoA)  (cytosol)
   Genes: ECPA5_RS13640

74. C181 Fatty Acid Activation, EC 6.2.1.3
   ATP + CoA + octadecenoate (n-C18:1) => AMP + Octadecenoyl-CoA (n-C18:1CoA) + Diphosphate  (cytosol)
   Genes: ECPA5_RS13640

75. fatty-acid--CoA ligase (ANTEISO15), EC 6.2.1.3
   ATP + CoA + Fatty acid (Anteiso-C15:0) <=> fa4coa,Anteiso-C15:0 CoA Anteisopentadecanoyl-CoA + AMP + Diphosphate  (cytosol)
   Genes: ECPA5_RS13640

76. fatty-acid--CoA ligase (ANTEISO17), EC 6.2.1.3
   ATP + CoA + Fatty acid (Anteiso-C17:0) <=> fa12coa,Anteiso-C17:0 CoA Anteisoheptadecanoyl-CoA + AMP + Diphosphate  (cytosol)
   Genes: ECPA5_RS13640

77. fatty-acid--CoA ligase (ISO14), EC 6.2.1.3
   ATP + CoA + Fatty acid (Iso-C14:0) <=> AMP + fa1coa,Iso-C14:0 CoA Isotetradecanoyl-CoA + Diphosphate  (cytosol)
   Genes: ECPA5_RS13640

78. fatty-acid--CoA ligase (ISO15), EC 6.2.1.3
   ATP + CoA + Fatty acid (Iso-C15:0) <=> AMP + fa3coa,Iso-C15:0 CoA Isopentadecanoyl-CoA + Diphosphate  (cytosol)
   Genes: ECPA5_RS13640

79. fatty-acid--CoA ligase (ISO16), EC 6.2.1.3
   ATP + CoA + Fatty acid (iso-C16:0) <=> AMP + fa6coa,Iso-C16:0 CoA Isohexadecanoyl-CoA + Diphosphate  (cytosol)
   Genes: ECPA5_RS13640

80. fatty-acid--CoA ligase (ISO17), EC 6.2.1.3
   ATP + CoA + Fatty acid (Iso-C17:0) <=> AMP + fa11coa, Iso-C17:0 CoA Isoheptadecanoyl-CoA + Diphosphate  (cytosol)
   Genes: ECPA5_RS13640

81. 3-hydroxyacyl-CoA dehydrogenase (acetoacetyl-CoA), EC 1.1.1.35
   Acetoacetyl-CoA + H+ + NADH <=> (S)-3-hydroxybutanoyl-CoA(4-) + NAD+  (cytosol)
   Genes: unknown gene and (ECPA5_RS02825 or ECPA5_RS10405)

82. 3-hydroxyacyl-CoA dehydratase (3-hydroxybutanoyl-CoA), EC 4.2.1.17
   (S)-3-hydroxybutanoyl-CoA(4-) <=> crotonoyl-CoA(4-) + H2O  (cytosol)
   Genes: ECPA5_RS02825 or ECPA5_RS10405

83. 3-hydroxyacyl-CoA dehydrogenase (3-oxohexanoyl-CoA), EC 1.1.1.35
   3-Oxohexanoyl-CoA + H+ + NADH <=> (S)-3-Hydroxyhexanoyl-CoA + NAD+  (cytosol)
   Genes: unknown gene and (ECPA5_RS02825 or ECPA5_RS10405)

84. 3-hydroxyacyl-CoA dehydrogenase (3-oxooctanoyl-CoA), EC 1.1.1.35
   3-Oxooctanoyl-CoA + H+ + NADH <=> (S)-3-Hydroxyoctanoyl-CoA + NAD+  (cytosol)
   Genes: unknown gene and (ECPA5_RS02825 or ECPA5_RS10405)

85. 3-hydroxyacyl-CoA dehydratase (3-hydroxyoctanoyl-CoA), EC 4.2.1.17
   (S)-3-Hydroxyoctanoyl-CoA <=> H2O + trans-Oct-2-enoyl-CoA  (cytosol)
   Genes: ECPA5_RS10405 or ECPA5_RS02825

86. 3-hydroxyacyl-CoA dehydrogenase (3-oxodecanoyl-CoA), EC 1.1.1.35
   3-Oxodecanoyl-CoA + H+ + NADH <=> (S)-3-Hydroxydecanoyl-CoA + NAD+  (cytosol)
   Genes: unknown gene and (ECPA5_RS02825 or ECPA5_RS10405)

87. 3-hydroxyacyl-CoA dehydratase (3-hydroxydecanoyl-CoA), EC 4.2.1.17
   (S)-3-Hydroxydecanoyl-CoA <=> trans-Dec-2-enoyl-CoA + H2O  (cytosol)
   Genes: ECPA5_RS02825 or ECPA5_RS10405

88. 3-hydroxyacyl-CoA dehydrogenase (3-oxododecanoyl-CoA), EC 1.1.1.35
   3-Oxododecanoyl-CoA + H+ + NADH <=> (S)-3-Hydroxydodecanoyl-CoA + NAD+  (cytosol)
   Genes: unknown gene and (ECPA5_RS10405 or ECPA5_RS02825)

89. 3-hydroxyacyl-CoA dehydratase (3-hydroxydodecanoyl-CoA), EC 4.2.1.17
   (S)-3-Hydroxydodecanoyl-CoA <=> trans-Dodec-2-enoyl-CoA + H2O  (cytosol)
   Genes: ECPA5_RS02825 or ECPA5_RS10405

90. 3-hydroxyacyl-CoA dehydrogenase (3-oxotetradecanoyl-CoA), EC 1.1.1.35
   3-Oxotetradecanoyl-CoA + H+ + NADH <=> (S)-3-Hydroxytetradecanoyl-CoA + NAD+  (cytosol)
   Genes: unknown gene and (ECPA5_RS02825 or ECPA5_RS10405)

91. 3-hydroxyacyl-CoA dehydratase (3-hydroxytetradecanoyl-CoA), EC 4.2.1.17
   (S)-3-Hydroxytetradecanoyl-CoA <=> H2O + trans-Tetradec-2-enoyl-CoA  (cytosol)
   Genes: ECPA5_RS02825 or ECPA5_RS10405

92. 3-hydroxyacyl-CoA dehydrogenase (3-oxohexadecanoyl-CoA), EC 1.1.1.35
   3-oxopalmitoyl-CoA(4-) + H+ + NADH <=> (S)-3-Hydroxyhexadecanoyl-CoA + NAD+  (cytosol)
   Genes: unknown gene and (ECPA5_RS02825 or ECPA5_RS10405)

93. 3-hydroxyacyl-CoA dehydratase (3-hydroxyhexadecanoyl-CoA), EC 4.2.1.17
   (S)-3-Hydroxyhexadecanoyl-CoA <=> H2O + trans-Hexadec-2-enoyl-CoA  (cytosol)
   Genes: ECPA5_RS02825 or ECPA5_RS10405

94. 3-hydroxyadipyl-CoA dehydrogenase (NADH), EC 1.1.1.35
   (3S)-3-Hydroxyadipyl-CoA + NAD+ => H+ + NADH + 3-Oxoadipyl-CoA  (cytosol)
   Genes: unknown gene and (ECPA5_RS02825 or ECPA5_RS10405)

95. beta-ketoacyl-ACP synthase, EC 2.3.1.41
   Acetyl-ACP + H+ + Malonyl-[acyl-carrier protein] => acyl carrier protein + Acetoacetyl-ACP + CO2  (cytosol)
   Genes: (ECPA5_RS18300 and (ECPA5_RS18630 or ECPA5_RS18280)) or ECPA5_RS10480

96. 3-oxoacyl-[acyl-carrier-protein] reductase (n-C4:0), EC 1.1.1.100
   Acetoacetyl-ACP + H+ + NADPH <=> (3R)-3-Hydroxyacyl-[acyl-carrier protein] + NADP+  (cytosol)
   Genes: ECPA5_RS18290 or ECPA5_RS18650

97. 3-hydroxyacyl-[acyl-carrier-protein] dehydratase (n-C4:0), EC 4.2.1.59
   (3R)-3-Hydroxyacyl-[acyl-carrier protein] => But-2-enoyl-[acyl-carrier protein] + H2O  (cytosol)

98. enoyl-[acyl-carrier-protein] reductase (NADH) (n-C4:0), EC 1.3.1.9
   But-2-enoyl-[acyl-carrier protein] + H+ + NADH => Butyryl-ACP (n-C4:0ACP) + NAD+  (cytosol)
   Genes: ECPA5_RS16350

99. 3-oxoacyl-[acyl-carrier-protein] synthase (n-C6:0), EC 2.3.1.41
   Butyryl-ACP (n-C4:0ACP) + H+ + Malonyl-[acyl-carrier protein] => 3-Oxohexanoyl-[acyl-carrier protein] + acyl carrier protein + CO2  (cytosol)
   Genes: ((ECPA5_RS18630 or ECPA5_RS18280) and ECPA5_RS18300) or ECPA5_RS10480

100. 3-oxoacyl-[acyl-carrier-protein] reductase (n-C6:0), EC 1.1.1.100
   3-Oxohexanoyl-[acyl-carrier protein] + H+ + NADPH <=> (R)-3-Hydroxyhexanoyl-[acyl-carrier protein] + NADP+  (cytosol)
   Genes: ECPA5_RS18290 or ECPA5_RS18650

101. 3-hydroxyacyl-[acyl-carrier-protein] dehydratase (n-C6:0), EC 4.2.1.59
   (R)-3-Hydroxyhexanoyl-[acyl-carrier protein] => H2O + trans-Hex-2-enoyl-[acyl-carrier protein]  (cytosol)

102. enoyl-[acyl-carrier-protein] reductase (NADH) (n-C6:0), EC 1.3.1.9
   H+ + NADH + trans-Hex-2-enoyl-[acyl-carrier protein] => Hexanoyl-ACP (n-C6:0ACP) + NAD+  (cytosol)
   Genes: ECPA5_RS16350

103. 3-oxoacyl-[acyl-carrier-protein] synthase (n-C8:0), EC 2.3.1.41
   H+ + Hexanoyl-ACP (n-C6:0ACP) + Malonyl-[acyl-carrier protein] => 3-Oxooctanoyl-[acyl-carrier protein] + acyl carrier protein + CO2  (cytosol)
   Genes: ((ECPA5_RS18630 or ECPA5_RS18280) and ECPA5_RS18300) or ECPA5_RS10480

104. 3-oxoacyl-[acyl-carrier-protein] reductase (n-C8:0), EC 1.1.1.100
   3-Oxooctanoyl-[acyl-carrier protein] + H+ + NADPH <=> (R)-3-Hydroxyoctanoyl-[acyl-carrier protein] + NADP+  (cytosol)
   Genes: ECPA5_RS18650 or ECPA5_RS18290

105. 3-hydroxyacyl-[acyl-carrier-protein] dehydratase (n-C8:0), EC 4.2.1.59
   (R)-3-Hydroxyoctanoyl-[acyl-carrier protein] => H2O + trans-Oct-2-enoyl-[acyl-carrier protein]  (cytosol)

106. enoyl-[acyl-carrier-protein] reductase (NADH) (n-C8:0), EC 1.3.1.9
   H+ + NADH + trans-Oct-2-enoyl-[acyl-carrier protein] => NAD+ + Octanoyl-ACP (n-C8:0ACP)  (cytosol)
   Genes: ECPA5_RS16350

107. 3-oxoacyl-[acyl-carrier-protein] synthase (n-C10:0), EC 2.3.1.41
   H+ + Malonyl-[acyl-carrier protein] + Octanoyl-ACP (n-C8:0ACP) => 3-Oxodecanoyl-[acyl-carrier protein] + acyl carrier protein + CO2  (cytosol)
   Genes: ((ECPA5_RS18630 or ECPA5_RS18280) and ECPA5_RS18300) or ECPA5_RS10480

108. 3-oxoacyl-[acyl-carrier-protein] reductase (n-C10:0), EC 1.1.1.100
   3-Oxodecanoyl-[acyl-carrier protein] + H+ + NADPH <=> (R)-3-Hydroxydecanoyl-[acyl-carrier protein] + NADP+  (cytosol)
   Genes: ECPA5_RS18650 or ECPA5_RS18290

109. 3-hydroxyacyl-[acyl-carrier-protein] dehydratase (n-C10:0), EC 4.2.1.59
   (R)-3-Hydroxydecanoyl-[acyl-carrier protein] => H2O + trans-Dec-2-enoyl-[acyl-carrier protein]  (cytosol)

110. enoyl-[acyl-carrier-protein] reductase (NADH) (n-C10:0), EC 1.3.1.9
   H+ + NADH + trans-Dec-2-enoyl-[acyl-carrier protein] => Decanoyl-ACP (n-C10:0ACP) + NAD+  (cytosol)
   Genes: ECPA5_RS16350

111. 3-oxoacyl-[acyl-carrier-protein] synthase (n-C12:0), EC 2.3.1.41
   Decanoyl-ACP (n-C10:0ACP) + H+ + Malonyl-[acyl-carrier protein] => 3-Oxododecanoyl-[acyl-carrier protein] + acyl carrier protein + CO2  (cytosol)
   Genes: ((ECPA5_RS18280 or ECPA5_RS18630) and ECPA5_RS18300) or ECPA5_RS10480

112. 3-oxoacyl-[acyl-carrier-protein] reductase (n-C12:0), EC 1.1.1.100
   3-Oxododecanoyl-[acyl-carrier protein] + H+ + NADPH <=> (R)-3-Hydroxydodecanoyl-[acyl-carrier protein] + NADP+  (cytosol)
   Genes: ECPA5_RS18290 or ECPA5_RS18650

113. 3-hydroxyacyl-[acyl-carrier-protein] dehydratase (n-C12:0), EC 4.2.1.59
   (R)-3-Hydroxydodecanoyl-[acyl-carrier protein] => H2O + trans-Dodec-2-enoyl-[acyl-carrier protein]  (cytosol)

114. enoyl-[acyl-carrier-protein] reductase (NADH) (n-C12:0), EC 1.3.1.9
   H+ + NADH + trans-Dodec-2-enoyl-[acyl-carrier protein] => Dodecanoyl-ACP (n-C12:0ACP) + NAD+  (cytosol)
   Genes: ECPA5_RS16350

115. 3-oxoacyl-[acyl-carrier-protein] synthase (n-C14:0), EC 2.3.1.41
   Dodecanoyl-ACP (n-C12:0ACP) + H+ + Malonyl-[acyl-carrier protein] => 3-Oxotetradecanoyl-[acyl-carrier protein] + acyl carrier protein + CO2  (cytosol)
   Genes: (ECPA5_RS18300 and (ECPA5_RS18630 or ECPA5_RS18280)) or ECPA5_RS10480

116. 3-oxoacyl-[acyl-carrier-protein] reductase (n-C14:0), EC 1.1.1.100
   3-Oxotetradecanoyl-[acyl-carrier protein] + H+ + NADPH <=> (R)-3-Hydroxytetradecanoyl-[acyl-carrier protein] + NADP+  (cytosol)
   Genes: ECPA5_RS18290 or ECPA5_RS18650

117. 3-hydroxyacyl-[acyl-carrier-protein] dehydratase (n-C14:0), EC 4.2.1.59
   (R)-3-Hydroxytetradecanoyl-[acyl-carrier protein] => H2O + trans-Tetradec-2-enoyl-[acyl-carrier protein]  (cytosol)

118. enoyl-[acyl-carrier-protein] reductase (NADH) (n-C14:0), EC 1.3.1.9
   H+ + NADH + trans-Tetradec-2-enoyl-[acyl-carrier protein] => Myristoyl-ACP (n-C14:0ACP) + NAD+  (cytosol)
   Genes: ECPA5_RS16350

119. 3-oxoacyl-[acyl-carrier-protein] synthase (n-C16:0), EC 2.3.1.41
   H+ + Malonyl-[acyl-carrier protein] + Myristoyl-ACP (n-C14:0ACP) => 3-Oxohexadecanoyl-[acyl-carrier protein] + acyl carrier protein + CO2  (cytosol)
   Genes: ((ECPA5_RS18630 or ECPA5_RS18280) and ECPA5_RS18300) or ECPA5_RS10480

120. 3-oxoacyl-[acyl-carrier-protein] reductase (n-C16:0), EC 1.1.1.100
   3-Oxohexadecanoyl-[acyl-carrier protein] + H+ + NADPH <=> R-3-hydroxypalmitoyl-[acyl-carrier protein] + NADP+  (cytosol)
   Genes: ECPA5_RS18650 or ECPA5_RS18290

121. 3-hydroxyacyl-[acyl-carrier-protein] dehydratase (n-C16:0), EC 4.2.1.59
   R-3-hydroxypalmitoyl-[acyl-carrier protein] => H2O + trans-Hexadec-2-enoyl-[acyl-carrier protein]  (cytosol)

122. enoyl-[acyl-carrier-protein] reductase (NADH) (n-C16:0), EC 1.3.1.9
   H+ + NADH + trans-Hexadec-2-enoyl-[acyl-carrier protein] => NAD+ + Palmitoyl-ACP (n-C16:0ACP)  (cytosol)
   Genes: ECPA5_RS16350

123. 3-oxoacyl-[acyl-carrier-protein] synthase (n-C18:0), EC 2.3.1.41
   H+ + Malonyl-[acyl-carrier protein] + Palmitoyl-ACP (n-C16:0ACP) => 3-Oxooctadecanoyl-[acyl-carrier protein] + acyl carrier protein + CO2  (cytosol)
   Genes: ECPA5_RS18300 and (ECPA5_RS18280 or ECPA5_RS18630)

124. 3-oxoacyl-[acyl-carrier-protein] reductase (n-C18:0), EC 1.1.1.100
   3-Oxooctadecanoyl-[acyl-carrier protein] + H+ + NADPH <=> (R)-3-Hydroxyoctadecanoyl-[acyl-carrier protein] + NADP+  (cytosol)
   Genes: ECPA5_RS18650 or ECPA5_RS18290

125. 3-hydroxyacyl-[acyl-carrier-protein] dehydratase (n-C18:0), EC 4.2.1.59
   (R)-3-Hydroxyoctadecanoyl-[acyl-carrier protein] => H2O + trans-octadec-2-enoyl-[acyl-carrier protein]  (cytosol)

126. enoyl-[acyl-carrier-protein] reductase (NADH) (n-C18:0), EC 1.3.1.9
   H+ + NADH + trans-octadec-2-enoyl-[acyl-carrier protein] => NAD+ + Octadecanoyl-ACP (n-C18:0ACP)  (cytosol)
   Genes: ECPA5_RS16350

Genes: ECPA5_RS18650, ECPA5_RS18290, ECPA5_RS18630, ECPA5_RS18280, ECPA5_RS18300, ECPA5_RS10480, ECPA5_RS16350, ECPA5_RS02825, ECPA5_RS10405, ECPA5_RS13640

Subsystem: Fatty acid synthesis